Model Exported from COBRA Toolbox (emilpaulitz/PCM): MetaCyc:5-deoxystrigol biosynthesis
Organism: Arabidopsis thaliana
3 reactions and 3 genes.

- beta-Carotene <=> 9-cis-beta-Carotene in the chloroplast. beta-carotene 9-cis-all-trans isomerase (EC 5.2.1.14), encoded by D27. Rhea 34455, 34456; KEGG R10282; MetaNetX MNXR113639.
- O2, oxygen + 9-cis-beta-Carotene <=> 9-cis-10'-Apo-beta-carotenal + beta-Ionone in the chloroplast. 9-cis-beta-carotene:O2 oxidoreductase (9',10'-cleaving) (EC 1.13.11.68), encoded by CCD7. Rhea 34399, 34400; KEGG R10557; MetaNetX MNXR113887.
- 2 O2, oxygen + 9-cis-10'-Apo-beta-carotenal <=> Carlactone + (2E,4E,6E)-7-Hydroxy-4-methylhepta-2,4,6-trienal in the chloroplast. 9-cis-10'-apo-beta-carotenal:O2 oxidoreductase (14,15-cleaving, carlactone-forming) (EC 1.13.11.69), encoded by CCD8. Rhea 34403, 34404; KEGG R10558; MetaNetX MNXR196378.